Glutathione metabolism in Acinetobacter baumannii strain 400667.7
Subsystem of iCN718 strain model 400667.7, a genome-scale metabolic model of Acinetobacter baumannii strain 400667.7. It holds 5 reactions and 8 genes.

1. Alanyl aminopeptidase (cys-gly), EC 3.4.11.1, 3.4.11.2, 3.4.11.23
   Cys Gly C5H10N2O3S + H2O -> L-Cysteine + Glycine  (cytosol)
   Genes: ABAYE3540 or ABAYE1469 or ABAYE1209

2. Gamma-glutamylcysteine synthetase, EC 6.3.2.2
   ATP C10H12N5O13P3 + L-Cysteine + L-Glutamate <-> ADP C10H12N5O10P2 + Gamma-L-Glutamyl-L-cysteine + H+ + Phosphate  (cytosol)
   Genes: ABAYE0116

3. Glutathione synthetase, EC 6.3.2.3
   ATP C10H12N5O13P3 + Gamma-L-Glutamyl-L-cysteine + Glycine <-> ADP C10H12N5O10P2 + Reduced glutathione + H+ + Phosphate  (cytosol)
   Genes: ABAYE0147

4. Glutathione peridoxase, EC 1.11.1.9
   2 Reduced glutathione + Hydrogen peroxide <-> Oxidized glutathione + 2 H2O  (cytosol)
   Genes: ABAYE2184 or ABAYE3713

5. Glutathione hydralase (periplasmic), EC 3.4.19, 3.4.19.13
   Reduced glutathione + H2O -> Cys Gly C5H10N2O3S + L-Glutamate  (cytosol)
   Genes: ABAYE2905

Genes: ABAYE3540, ABAYE1469, ABAYE1209, ABAYE2184, ABAYE3713, ABAYE2905, ABAYE0116, ABAYE0147